One subsystem of AGORA2 Enterococcus faecalis DS5, a genome-scale metabolic model of Enterococcus faecalis DS5, version 2.01: 13 reactions and 21 genes.

1. Amide hydrolase
   Amide + H2O ⇌ R total + Ammonium  (cytosol)
   Genes: (EFEG_RS16625 or EFEG_RS13520) or (WP_002355428.1 or EFEG_RS12335 or WP_002365295.1)

2. cyclic 2,3-diphosphoglycerate synthase
   2,3-bisphosphonato-D-glycerate(5-) + ATP + H+ ⇌ ADP + Cyclic 2,3-bisphospho-D-glycerate + phosphate  (cytosol)
   Genes: WP_002359233.1 or EFEG_RS09275

3. D-Glyceraldehyde 3-phosphate phosphatase
   L-arginine + Glyceraldehyde 3-phosphate ⇌ H+ + L-N2-(2-Carboxyethyl)arginine + phosphate  (cytosol)
   Genes: WP_002356562.1 or EFEG_RS17740 or EFEG_RS13645 or WP_002357969.1

4. Carboxylic Acid Dissociation, EC 4.2.1.1
   CO2 + H2O ⇌ H+ + Bicarbonate  (cytosol)
   Genes: WP_002365729.1

5. Peptidylproline Cis-Trans-Isomerase, EC 5.2.1.8
   Peptidylproline-(Omega=0) ⇌ Peptidylproline-(Omega=180)  (cytosol)
   Genes: WP_033623882.1

6. alcohol:NAD+ oxidoreductase
   2-Hydroxymethylnaphthalene + NAD+ ⇌ 2-Naphthaldehyde + H+ + NADH  (cytosol)
   Genes: WP_002357501.1 or EFEG_RS10610 or WP_002365378.1 or EFEG_RS19670

7. alcohol:NAD+ oxidoreductase
   1-Hydroxymethylnaphthalene + NAD+ ⇌ 1-Naphthaldehyde + H+ + NADH  (cytosol)
   Genes: WP_002365378.1 or EFEG_RS10610 or WP_002357501.1 or EFEG_RS19670

8. primary_alcohol:NAD+ oxidoreductase
   Primary alcohol + NAD+ ⇌ Aldehyde + H+ + NADH  (cytosol)
   Genes: WP_002365378.1 or EFEG_RS10610 or WP_002357501.1 or EFEG_RS19670

9. [Acetyl-CoA carboxylase] phosphate phosphohydrolase
   [Acetyl-CoA carboxylase] phosphate + H2O ⇌ [Acetyl-CoA carboxylase] + H+ + phosphate  (cytosol)
   Genes: WP_002399081.1

10. Peroxidase (Multiple Substrates), EC 1.11.1.21, 1.11.1.6, 1.11.1.7
   Hydrogen peroxide + methanol → formaldehyde + 2 H2O  (cytosol)
   Genes: WP_002365671.1 or EFEG_RS19495

11. Secondary_alcohol:NAD+ oxidoreductase
   Secondary alcohol + NAD+ ⇌ H+ + Ketone + NADH  (cytosol)
   Genes: WP_002365378.1 or WP_002357501.1 or EFEG_RS10610 or EFEG_RS19670

12. CTP:D-Tagatose 6-Phosphate 1-Phosphotransferase
   D-tagatofuranose 6-phosphate(2-) + CTP ⇌ D-tagatofuranose 1,6-bisphosphate(4-) + CDP + H+  (cytosol)
   Genes: EFEG_RS11335

13. ITP:D-Tagatose 6-Phosphate 1-Phosphotransferase
   D-tagatofuranose 6-phosphate(2-) + ITP(3-) ⇌ D-tagatofuranose 1,6-bisphosphate(4-) + H+ + IDP(3-)  (cytosol)
   Genes: EFEG_RS11335

Genes: EFEG_RS16625, EFEG_RS13520, WP_002355428.1, EFEG_RS12335, WP_002365295.1, WP_002359233.1, EFEG_RS09275, WP_002356562.1, EFEG_RS17740, EFEG_RS13645, WP_002357969.1, WP_002365729.1, WP_033623882.1, WP_002357501.1, EFEG_RS10610, WP_002365378.1, EFEG_RS19670, WP_002399081.1, WP_002365671.1, EFEG_RS19495, EFEG_RS11335

Subsystem: Miscellaneous